Carotenoid biosynthesis in Neisseria weaveri
Subsystem of 28091.9 (emmamglass/Bacterial_Pathogens_GENRE_Database), a genome-scale metabolic model of Neisseria weaveri. It holds 6 reactions and 3 genes.
The model file names no subsystems; reactions are grouped by the subsystem or pathway that their identifiers have in BiGG, VMH, KEGG or MetaCyc, so a group may be only a fragment of its pathway.
The model names genes by KEGG entries, such as azo:azo1883. These are probably homologs, not this organism's own genes.

1. Prephytoene-Diphosphate Synthase (rxn27520_c), EC 2.5.1.32, 2.5.1.99
   2 Geranylgeranyl diphosphate → PPi + H+ + Prephytoene diphosphate  (cytosol)
   Genes: azo:azo1883 or nwe:SAMEA3174300_0490

2. Prephytoene-Diphosphate Synthase (rxn28890_c), EC 2.5.1.32
   Prephytoene diphosphate ⇌ 15-cis-Phytoene + PPi + H+  (cytosol)
   Genes: azo:azo1883 or nwe:SAMEA3174300_0490

3. 15-cis-phytoene:plastoquinone oxidoreductase (rxn16496_c), EC 1.3.5.5
   15-cis-Phytoene + Plastoquinone ⇌ (15Z,9'Z)-di-cis-phytofluene + Plastoquinol  (cytosol)
   Genes: sva:SVA_2656

4. 15,9'-dicis-phytofluene:plastoquinone oxidoreductase (rxn16497_c), EC 1.3.5.5
   Plastoquinone + (15Z,9'Z)-di-cis-phytofluene ⇌ Plastoquinol + (6E,10Z,12E,14E,16Z,18E,20E,22Z,26E)-2,6,10,14,19,23,27,31-octamethyldotriaconta-2,6,10,12,14,16,18,20,22,26,30-undecaene  (cytosol)
   Genes: sva:SVA_2656

5. PSase (rxn28382_c), EC 2.5.1.32
   Prephytoene diphosphate ⇌ Phytoene + PPi + H+  (cytosol)
   Genes: azo:azo1883 or nwe:SAMEA3174300_0490

6. 15-Cis-Phytoene:Plastoquinone Oxidoreductase (rxn11619_c), EC 1.3.5.5
   Phytoene + A ⇌ Phytofluene + AH2  (cytosol)
   Genes: sva:SVA_2656